One subsystem of . (ModelSEED/MicrobiomeNotebooks), a genome-scale metabolic model of Phocaeicola vulgatus ATCC 8482: 80 reactions and 106 genes.
The model file names no subsystems; reactions are grouped by the subsystem or pathway that their identifiers have in BiGG, VMH, KEGG or MetaCyc, so a group may be only a fragment of its pathway.

1. Transport of dicarboxylates, extracellular, EC 2.A.56.-.-
   H+ [extracellular] + Fumarate [extracellular] <-> H+ [cytosol] + Fumarate [cytosol]
   Genes: FDDJJK_14400

2. Transport of succinate, extracellular, EC 2.A.56.-.-
   Succinate [extracellular] + H+ [extracellular] <-> Succinate [cytosol] + H+ [cytosol]
   Genes: FDDJJK_14400

3. Lead (Pb+2) ABC transporter
   H2O [cytosol] + ATP [cytosol] + Pb [cytosol] -> ADP [cytosol] + Phosphate [cytosol] + H+ [cytosol] + Pb [extracellular]
   Genes: FDDJJK_15595

4. phosphate ABC transporter permease protein
   PPi [cytosol] + H+ [cytosol] -> PPi [extracellular] + H+ [extracellular]
   Genes: FDDJJK_09450 or FDDJJK_13945

5. Cadmium-translocating P-type ATPase, EC 3.6.3.3, 3.6.3.46, 3.A.3.-.-
   H2O [cytosol] + ATP [cytosol] + Cd2+ [cytosol] -> ADP [cytosol] + Phosphate [cytosol] + H+ [cytosol] + Cd2+ [extracellular]
   Genes: FDDJJK_15595

6. Na+/glutamate symport
   L-Glutamate [extracellular] + Na+ [extracellular] <-> L-Glutamate [cytosol] + Na+ [cytosol]
   Genes: FDDJJK_12975

7. L-arabinose transport via proton symport
   H+ [extracellular] + L-Arabinose [extracellular] <-> H+ [cytosol] + L-Arabinose [cytosol]
   Genes: FDDJJK_03905

8. chromate transport out via proton antiport, EC 2.A.51.-.-
   H+ [extracellular] + chromate [cytosol] <-> H+ [cytosol] + chromate [extracellular]
   Genes: FDDJJK_00420 or FDDJJK_00425

9. Ammonia transport via diffusion
   NH3 [extracellular] <-> NH3 [cytosol]
   Genes: FDDJJK_20600

10. Xanthosine transport via proton symport
   H+ [extracellular] + Xanthosine [extracellular] <-> H+ [cytosol] + Xanthosine [cytosol]
   Genes: FDDJJK_18620

11. potassium irreversible transport via proton symporter, EC 2.A.37.-.-
   H+ [extracellular] + K+ [extracellular] <-> H+ [cytosol] + K+ [cytosol]
   Genes: FDDJJK_09150 or FDDJJK_19485 or FDDJJK_09155

12. phosphate-transporting ATPase, EC 3.6.3.27, 3.A.1.7.-, 7.3.2.1
   H2O [cytosol] + ATP [cytosol] + Phosphate [extracellular] -> ADP [cytosol] + 2 Phosphate [cytosol] + H+ [cytosol]
   Genes: (FDDJJK_20290 and FDDJJK_20285 and FDDJJK_20280 and FDDJJK_20295) or FDDJJK_01005 or FDDJJK_01015 or FDDJJK_01525 or FDDJJK_01545 or FDDJJK_02370 or FDDJJK_08415 or FDDJJK_10175 or FDDJJK_10180 or FDDJJK_10590 or FDDJJK_12070 or FDDJJK_12945 or FDDJJK_14445 or FDDJJK_16880 or FDDJJK_17125 or FDDJJK_18600 or FDDJJK_21260 or FDDJJK_21370

13. zinc transport via ABC system, EC 3.A.1.15.-, 7.2.2.s
   H2O [cytosol] + ATP [cytosol] + Zn2+ [extracellular] -> ADP [cytosol] + Phosphate [cytosol] + Zn2+ [cytosol] + H+ [cytosol]
   Genes: FDDJJK_05720 and FDDJJK_05725 and FDDJJK_09795

14. Galactitol transport via PEP:Pyr PTS
   Phosphoenolpyruvate [cytosol] + Dulcose [extracellular] <-> Pyruvate [cytosol] + Galactitol 1-phosphate [cytosol]
   Genes: FDDJJK_09330

15. pyruvate reversible transport via proton symport
   Pyruvate [extracellular] + H+ [extracellular] <-> Pyruvate [cytosol] + H+ [cytosol]

16. spermidine transport via ABC system, EC 3.6.3.31
   H2O [cytosol] + ATP [cytosol] + Spermidine [extracellular] -> ADP [cytosol] + Phosphate [cytosol] + H+ [cytosol] + Spermidine [cytosol]
   Genes: FDDJJK_18325 and FDDJJK_18330 and FDDJJK_18335 and FDDJJK_18320

17. D-xylose transport in via proton symport
   H+ [extracellular] + Xylose [extracellular] <-> H+ [cytosol] + Xylose [cytosol]
   Genes: FDDJJK_03905 or FDDJJK_20965

18. Butyro-betaine ABC transport
   H2O [cytosol] + ATP [cytosol] + Butyro-betaine [extracellular] -> ADP [cytosol] + Phosphate [cytosol] + H+ [cytosol] + Butyro-betaine [cytosol]
   Genes: FDDJJK_16885 and FDDJJK_16890 and FDDJJK_16880

19. putrescine transport via ABC system, EC 3.6.3.31
   H2O [cytosol] + ATP [cytosol] + Putrescine [extracellular] -> ADP [cytosol] + Phosphate [cytosol] + H+ [cytosol] + Putrescine [cytosol]
   Genes: FDDJJK_18325 and FDDJJK_18330 and FDDJJK_18320 and FDDJJK_18335

20. D-glucuronate transport via proton symport, reversible, EC 2.A.1.14.-
   H+ [extracellular] + Glucuronate [extracellular] <-> H+ [cytosol] + Glucuronate [cytosol]
   Genes: FDDJJK_09320

21. Xanthine ion-coupled transport, EC 2.A.40.-.-
   H+ [extracellular] + XAN [extracellular] <-> H+ [cytosol] + XAN [cytosol]
   Genes: FDDJJK_13045

22. NADH dehydrogenase (ubiquinone-8 & 3.5 protons), EC 1.6.5.3
   NADH [cytosol] + 4.5 H+ [cytosol] + Ubiquinone-8 [cytosol] -> NAD [cytosol] + 3.5 H+ [extracellular] + Ubiquinol-8 [cytosol]
   Genes: FDDJJK_09110 and FDDJJK_09140 and FDDJJK_09095 and FDDJJK_09100 and FDDJJK_09115 and FDDJJK_09120 and FDDJJK_09130 and FDDJJK_09105 and FDDJJK_09135 and FDDJJK_09130 and FDDJJK_09125

23. D-galacturonate transport via proton symport, reversible, EC 2.A.1.14.-
   H+ [extracellular] + D-Galacturonate [extracellular] <-> H+ [cytosol] + D-Galacturonate [cytosol]
   Genes: FDDJJK_09320

24. D-galactose transport in via proton symport
   H+ [extracellular] + Galactose [extracellular] <-> H+ [cytosol] + Galactose [cytosol]
   Genes: FDDJJK_03905 or FDDJJK_13430

25. monosaccharide-transporting ATPase, EC 3.6.3.17
   H2O [cytosol] + ATP [cytosol] + Thyminose [extracellular] -> ADP [cytosol] + Phosphate [cytosol] + H+ [cytosol] + Thyminose [cytosol]
   Genes: FDDJJK_01850

26. L-lactate reversible transport via proton symport
   H+ [extracellular] + L-Lactate [extracellular] <-> H+ [cytosol] + L-Lactate [cytosol]
   Genes: FDDJJK_13970

27. Glycine betaine transport via ABC system, EC 3.A.1.12.-
   H2O [cytosol] + ATP [cytosol] + BET [extracellular] -> ADP [cytosol] + Phosphate [cytosol] + H+ [cytosol] + BET [cytosol]
   Genes: FDDJJK_16885 and FDDJJK_16890 and FDDJJK_16880

28. Inorganic phosphate transporter, EC 2.A.20.-.-
   Phosphate [cytosol] + H+ [cytosol] -> Phosphate [extracellular] + H+ [extracellular]
   Genes: FDDJJK_09450 or FDDJJK_13945

29. Proton sodium antiport
   H+ [cytosol] + Na+ [extracellular] <-> H+ [extracellular] + Na+ [cytosol]
   Genes: FDDJJK_01065 or FDDJJK_14140 or FDDJJK_20120 or FDDJJK_20120 or FDDJJK_16655

30. phosphonate-transporting ATPase, EC 3.6.3.28, 7.3.2.2
   H2O [cytosol] + ATP [cytosol] + Phosphonate [extracellular] -> ADP [cytosol] + Phosphate [cytosol] + H+ [cytosol] + Phosphonate [cytosol]
   Genes: FDDJJK_16355 or FDDJJK_17725 or FDDJJK_18175 or FDDJJK_19865

31. manganese transport in via proton symport, EC 2.A.55.-.-
   Mn2+ [extracellular] + H+ [extracellular] -> Mn2+ [cytosol] + H+ [cytosol]
   Genes: FDDJJK_14135

32. arsenobetaine transport in via ABC system
   H2O [cytosol] + ATP [cytosol] + ARSENOBETAINE [extracellular] -> ADP [cytosol] + Phosphate [cytosol] + H+ [cytosol] + ARSENOBETAINE [cytosol]
   Genes: FDDJJK_16885 and FDDJJK_16890 and FDDJJK_16880

33. D-malate transport in via proton symport
   H+ [extracellular] + D-Malate [extracellular] <-> H+ [cytosol] + D-Malate [cytosol]
   Genes: FDDJJK_14400

34. phosphate transport in/out via three Na+ symporter, EC 2.A.58.-.-
   Phosphate [extracellular] + 3 Na+ [extracellular] -> Phosphate [cytosol] + 3 Na+ [cytosol]
   Genes: FDDJJK_07400 or FDDJJK_07405

35. Crotono-betaine ABC transport
   H2O [cytosol] + ATP [cytosol] + crotonobetaine [extracellular] -> ADP [cytosol] + Phosphate [cytosol] + H+ [cytosol] + crotonobetaine [cytosol]
   Genes: FDDJJK_16885 and FDDJJK_16890 and FDDJJK_16880

36. magnesium transport in/out via permease (no H+), EC 1.A.35.-.-
   Mg [cytosol] <-> Mg [extracellular]
   Genes: FDDJJK_09960 or FDDJJK_04405 or FDDJJK_13920

37. L-fucose transport via proton symport
   H+ [extracellular] + L-Fucose [extracellular] <-> H+ [cytosol] + L-Fucose [cytosol]
   Genes: FDDJJK_01150 or FDDJJK_07110

38. sulfate transport in via proton symport, EC 2.A.53.-.-
   Sulfate [extracellular] + H+ [extracellular] <-> Sulfate [cytosol] + H+ [cytosol]
   Genes: FDDJJK_05905

39. Tetrathionate oxidase, cytochrome-c reducing
   4 Sulfate [cytosol] + 20 H+ [extracellular] + 7 Cytochrome c2+ [cytosol] -> 10 H2O [cytosol] + Tetrathionate [cytosol] + 7 Cytochrome c3+ [cytosol]

40. Tetrathionate transport in via proton symport
   H+ [extracellular] + Tetrathionate [extracellular] <-> H+ [cytosol] + Tetrathionate [cytosol]

41. Vitamin ABC transport
   H2O [cytosol] + ATP [cytosol] + Vitamin B12 [extracellular] -> ADP [cytosol] + Phosphate [cytosol] + H+ [cytosol] + Vitamin B12 [cytosol]
   Genes: (FDDJJK_10600 or FDDJJK_15875 or FDDJJK_15950) and (FDDJJK_10595 or FDDJJK_15880) and (FDDJJK_10590 or FDDJJK_15885)

42. Potassium uptake, EC 1.A.1.-.-
   K+ [cytosol] -> K+ [extracellular]
   Genes: FDDJJK_10310 or FDDJJK_16560

43. L-rhamnose transport via proton symport
   H+ [extracellular] + L-Rhamnose [extracellular] <-> H+ [cytosol] + L-Rhamnose [cytosol]
   Genes: FDDJJK_03125

44. L-lysine transport out via proton antiport reversible
   L-Lysine [cytosol] + H+ [extracellular] -> L-Lysine [extracellular] + H+ [cytosol]
   Genes: FDDJJK_00405 or FDDJJK_07080 or FDDJJK_07085 or FDDJJK_15725

45. Adenosylcobalamin transport via ABC system (periplasm), EC 3.6.3.33
   H2O [cytosol] + ATP [cytosol] + Calomide [extracellular] -> ADP [cytosol] + Phosphate [cytosol] + H+ [cytosol] + Calomide [cytosol]
   Genes: (FDDJJK_10600 or FDDJJK_15875 or FDDJJK_15950) and (FDDJJK_10595 or FDDJJK_15880) and (FDDJJK_10590 or FDDJJK_15885)

46. K(+)-importing ATPase, EC 3.6.3.10, 3.6.3.12, 7.2.2.d
   H2O [cytosol] + ATP [cytosol] + K+ [extracellular] -> ADP [cytosol] + Phosphate [cytosol] + H+ [cytosol] + K+ [cytosol]
   Genes: FDDJJK_16850 and FDDJJK_16855 and FDDJJK_16845

47. Cob(1)alamin transport via ABC system (periplasm), EC 3.6.3.33
   H2O [cytosol] + ATP [cytosol] + Cbl [extracellular] -> ADP [cytosol] + Phosphate [cytosol] + H+ [cytosol] + Cbl [cytosol]
   Genes: FDDJJK_10610 and (FDDJJK_10600 or FDDJJK_15875 or FDDJJK_15950) and (FDDJJK_10595 or FDDJJK_15880) and (FDDJJK_10590 or FDDJJK_15885)

48. hydrogenase (ubiquinone-8: 2 protons) (periplasm), EC 1.18.99.1
   2 H+ [cytosol] + H2 [cytosol] + Ubiquinone-8 [cytosol] -> 2 H+ [extracellular] + Ubiquinol-8 [cytosol]
   Genes: FDDJJK_14425

49. Chloride/proton antiport
   H+ [cytosol] + 2 Cl- [extracellular] <-> H+ [extracellular] + 2 Cl- [cytosol]
   Genes: FDDJJK_12490

50. cobalt (Co+2) transport via diffusion (extracellular to periplasm)
   Co2+ [cytosol] <-> Co2+ [extracellular]
   Genes: FDDJJK_04405 or FDDJJK_13920

51. chloride (Cl-1) transport via diffusion (extracellular to periplasm)
   Cl- [extracellular] -> Cl- [cytosol]
   Genes: FDDJJK_00290

52. Mercury (Hg+2) ABC transporter (periplasm)
   H2O [cytosol] + ATP [cytosol] + Hg2+ [cytosol] -> ADP [cytosol] + Phosphate [cytosol] + H+ [cytosol] + Hg2+ [extracellular]
   Genes: FDDJJK_15595

53. rxa45615_c
   2 H+ [cytosol] + 3 Na+ [cytosol] + 2 Reducedferredoxin [cytosol] + Methanophenazine [cytosol] <-> 2 H+ [extracellular] + 3 Na+ [extracellular] + 2 Oxidizedferredoxin [cytosol] + Dihydromethanophenazine [cytosol]
   Genes: FDDJJK_20025 or FDDJJK_20030 or FDDJJK_20040 or FDDJJK_20020 or FDDJJK_20045 or FDDJJK_20035

54. H2Ot5
   H2O [extracellular] <-> H2O [cytosol]

55. acetate reversible transport via proton symport, EC 2.A.1.13.-
   Acetate [extracellular] + H+ [extracellular] <-> Acetate [cytosol] + H+ [cytosol]

56. ATP phosphohydrolase (ferric-ion-transporting), EC 3.6.3.30, 7.2.2.e
   H2O [cytosol] + ATP [cytosol] + fe3 [extracellular] -> ADP [cytosol] + Phosphate [cytosol] + H+ [cytosol] + fe3 [cytosol]

57. O2 transport via diffusion
   O2 [extracellular] -> O2 [cytosol]

58. Methanol diffusion
   Methanol [extracellular] <-> Methanol [cytosol]

59. CO2 transporter via diffusion
   CO2 [extracellular] <-> CO2 [cytosol]

60. ethanol transport via diffusion (extracellular to periplasm)
   Ethanol [cytosol] <-> Ethanol [extracellular]

61. TrnRxn_cpd03662
   n-Butanol [cytosol] <-> n-Butanol [extracellular]

62. acetaldehyde transport via diffusion (extracellular to periplasm)
   Acetaldehyde [cytosol] <-> Acetaldehyde [extracellular]

63. hydrogen transport via diffusion (extracellular to periplasm)
   H2 [cytosol] <-> H2 [extracellular]

64. D-lactate transport via proton symport (periplasm)
   H+ [extracellular] + D-Lactate [extracellular] <-> H+ [cytosol] + D-Lactate [cytosol]

65. (R)-Propane-1,2-diol transport via diffusion (extracellular to periplasm)
   (R)-1,2-Propanediol [cytosol] <-> (R)-1,2-Propanediol [extracellular]

66. h2s transport (periplasm)
   H2S [cytosol] <-> H2S [extracellular]

67. sulfite transport via diffusion (extracellular to periplasm)
   Sulfite [cytosol] <-> Sulfite [extracellular]

68. thiosulfate transport via diffusion (extracellular to periplasm)
   H2S2O3 [cytosol] <-> H2S2O3 [extracellular]

69. melibiose transport in via symport
   H+ [extracellular] + Melibiose [extracellular] -> H+ [cytosol] + Melibiose [cytosol]

70. Copper transport via ABC system
   H2O [cytosol] + ATP [cytosol] + Cu2+ [extracellular] -> ADP [cytosol] + Phosphate [cytosol] + Cu2+ [cytosol] + H+ [cytosol]
   Genes: FDDJJK_15595

71. Copper-transporting ATPase, EC 3.6.3.-, 3.6.3.4, 3.A.3.-.-
   H2O [cytosol] + ATP [cytosol] + Cu2+ [cytosol] -> ADP [cytosol] + Phosphate [cytosol] + Cu2+ [extracellular] + H+ [cytosol]
   Genes: FDDJJK_15595

72. iron (II) transport via ABC system
   H2O [cytosol] + ATP [cytosol] + Fe2+ [extracellular] -> ADP [cytosol] + Phosphate [cytosol] + H+ [cytosol] + Fe2+ [cytosol]
   Genes: FDDJJK_14910

73. iron (II) transport via diffusion (extracellular to periplasm)
   Fe2+ [cytosol] <-> Fe2+ [extracellular]
   Genes: FDDJJK_14910 or FDDJJK_14910

74. monosaccharide-transporting ATPase, EC 3.6.3.17
   H2O [cytosol] + ATP [cytosol] + D-Ribose [extracellular] -> ADP [cytosol] + Phosphate [cytosol] + H+ [cytosol] + D-Ribose [cytosol]
   Genes: FDDJJK_01850

75. D-ribose transport out via ABC system, EC 3.A.1.2.-
   H2O [cytosol] + ATP [cytosol] + D-Ribose [cytosol] -> ADP [cytosol] + Phosphate [cytosol] + H+ [cytosol] + D-Ribose [extracellular]
   Genes: FDDJJK_01850

76. cytochrome-bd oxidase (2 protons translocated)
   0.5 O2 [cytosol] + 4 H+ [cytosol] + cytochrome-bd-red [cytosol] -> H2O [cytosol] + 2 H+ [extracellular] + cytochrome-bd-ox [cytosol]
   Genes: FDDJJK_14420 and FDDJJK_14425

77. cytochrome-bd reductase (ubiquinol: 2 protons)
   Ubiquinol-8 [cytosol] + cytochrome-bd-ox [cytosol] -> 2 H+ [extracellular] + Ubiquinone-8 [cytosol] + cytochrome-bd-red [cytosol]
   Genes: FDDJJK_14420 and FDDJJK_14425

78. cytochrome-bd reductase (menaquinol: 2 protons)
   Menaquinol 8 [cytosol] + cytochrome-bd-ox [cytosol] -> 2 H+ [extracellular] + Menaquinone 8 [cytosol] + cytochrome-bd-red [cytosol]
   Genes: FDDJJK_14420 and FDDJJK_14425

79. TRANS-RXN-213.ce
   Formate [cytosol] + Oxalate [extracellular] <-> Formate [extracellular] + Oxalate [cytosol]
   Genes: FDDJJK_08710

80. formate transport in via proton symport
   Formate [extracellular] + H+ [extracellular] <-> Formate [cytosol] + H+ [cytosol]

Genes: FDDJJK_14400, FDDJJK_15595, FDDJJK_09450, FDDJJK_13945, FDDJJK_12975, FDDJJK_03905, FDDJJK_00420, FDDJJK_00425, FDDJJK_20600, FDDJJK_18620, FDDJJK_14910, FDDJJK_09150, FDDJJK_19485, FDDJJK_09155, FDDJJK_20290, FDDJJK_20285, FDDJJK_20280, FDDJJK_20295, FDDJJK_01005, FDDJJK_01015, FDDJJK_01525, FDDJJK_01545, FDDJJK_02370, FDDJJK_08415, FDDJJK_10175, FDDJJK_10180, FDDJJK_10590, FDDJJK_12070, FDDJJK_12945, FDDJJK_14445, FDDJJK_16880, FDDJJK_17125, FDDJJK_18600, FDDJJK_21260, FDDJJK_21370, FDDJJK_05720, FDDJJK_05725, FDDJJK_09795, FDDJJK_09330, FDDJJK_18325, FDDJJK_18330, FDDJJK_18335, FDDJJK_18320, FDDJJK_20965, FDDJJK_16885, FDDJJK_16890, FDDJJK_09320, FDDJJK_13045, FDDJJK_09110, FDDJJK_09140, FDDJJK_09095, FDDJJK_09100, FDDJJK_09115, FDDJJK_09120, FDDJJK_09130, FDDJJK_09105, FDDJJK_09135, FDDJJK_09125, FDDJJK_13430, FDDJJK_01850, FDDJJK_13970, FDDJJK_01065, FDDJJK_14140, FDDJJK_20120, FDDJJK_16655, FDDJJK_16355, FDDJJK_17725, FDDJJK_18175, FDDJJK_19865, FDDJJK_14135, FDDJJK_07400, FDDJJK_07405, FDDJJK_09960, FDDJJK_04405, FDDJJK_13920, FDDJJK_01150, FDDJJK_07110, FDDJJK_05905, FDDJJK_10600, FDDJJK_15875, FDDJJK_15950, FDDJJK_10595, FDDJJK_15880, FDDJJK_15885, FDDJJK_10310, FDDJJK_16560, FDDJJK_03125, FDDJJK_00405, FDDJJK_07080, FDDJJK_07085, FDDJJK_15725, FDDJJK_14420, FDDJJK_14425, FDDJJK_16850, FDDJJK_16855, FDDJJK_16845, FDDJJK_10610, FDDJJK_08710, FDDJJK_12490, FDDJJK_00290, FDDJJK_20025, FDDJJK_20030, FDDJJK_20040, FDDJJK_20020, FDDJJK_20045, FDDJJK_20035

Subsystem: Transport